One subsystem of TgondiiRH (maureencarey/paradigm), a genome-scale metabolic model of an organism or community that the file does not name: 13 reactions.
The model file names no subsystems; reactions are grouped by the subsystem or pathway that their identifiers have in BiGG, VMH, KEGG or MetaCyc, so a group may be only a fragment of its pathway.

reaction | equation | compartment | EC | gene rule | PMID
Fatty acid synthase  n C180 | 3 H+ + Hexadecanoate (n-C16:0) + Malonyl CoA C24H33N7O19P3S + 2 NADPH → CO2 + CoA + H2O + 2 NADP+ + Octadecanoate (n-C18:0) | cytosol | 2.3.1.85 | - | -
FAS200 | 3 H+ + Malonyl CoA C24H33N7O19P3S + 2 NADPH + Octadecanoate (n-C18:0) → Arachidic acid + CO2 + CoA + H2O + 2 NADP+ | cytosol | - | - | -
Fatty acid oxidation (octadecanoate) | ATP + 9 CoA + 8 FAD + 8 H2O + 8 NAD+ + Octadecanoate (n-C18:0) → 9 Acetyl-CoA + AMP + 8 FADH2 + 8 H+ + 8 NADH + Diphosphate | cytosol | - | - | -
Fatty acid synthase  n C80   lumped reaction | Acetyl-CoA + 8 H+ + 3 Malonyl CoA C24H33N7O19P3S + 6 NADPH → 3 CO2 + 4 CoA + 2 H2O + 6 NADP+ + Octanoate (n-C8:0) | cytosol | 2.3.1.85 | - | -
Fatty acid synthase  n C100 | 3 H+ + Malonyl CoA C24H33N7O19P3S + 2 NADPH + Octanoate (n-C8:0) → CO2 + CoA + Decanoate (n-C10:0) + H2O + 2 NADP+ | cytosol | 2.3.1.85 | - | -
Fatty acid synthase  n C120 | Decanoate (n-C10:0) + 3 H+ + Malonyl CoA C24H33N7O19P3S + 2 NADPH → CO2 + CoA + Dodecanoate (n-C12:0) + H2O + 2 NADP+ | cytosol | 2.3.1.85 | - | -
Long-Chain-Fatty-Acid Coenzyme A Ligase | ATP + CoA + Dodecanoate (n-C12:0) → AMP + Dodecanoyl-CoA (n-C12:0CoA) + Diphosphate | cytosol | - | - | -
Fatty acid synthase  n C140 | Dodecanoate (n-C12:0) + 3 H+ + Malonyl CoA C24H33N7O19P3S + 2 NADPH → CO2 + CoA + H2O + 2 NADP+ + Tetradecanoate (n-C14:0) | cytosol | 2.3.1.85 | - | -
Fatty acid oxidation (tetradecanoate) | ATP + 7 CoA + 6 FAD + 6 H2O + 6 NAD+ + Tetradecanoate (n-C14:0) → 7 Acetyl-CoA + AMP + 6 FADH2 + 6 H+ + 6 NADH + Diphosphate | cytosol | - | - | -
Fatty acid synthase  n C240   lumped reaction | 9 H+ + 3 Malonyl CoA C24H33N7O19P3S + 6 NADPH + Octadecanoate (n-C18:0) → 3 CO2 + 3 CoA + 3 H2O + 6 NADP+ + Tetracosanoate n C240 | cytosol | - | - | -
Fatty acid synthase  n C260 | 3 H+ + Malonyl CoA C24H33N7O19P3S + 2 NADPH + Tetracosanoate n C240 → CO2 + CoA + H2O + Hexacosanoate n C260 + 2 NADP+ | cytosol | - | - | -
Palmitoyl Coenzyme A Hydrolase | CoA + H+ + Hexacosanoate n C260 → H2O + Hexacosanoyl CoA n C260CoA | cytosol | - | - | -
Formyl coa hydrolase | Formyl-CoA(4-) + H2O → CoA + Formate + 5 H+ | cytosol | 3.1.2.10 | - | -

Subsystem: Fatty Acid Metabolism